One subsystem of E. coli iJR904 (bioasp/meneco-pp), a genome-scale metabolic model of an organism or community that the file does not name: 10 reactions.
The model file names no subsystems; reactions are grouped by the subsystem or pathway that their identifiers have in BiGG, VMH, KEGG or MetaCyc, so a group may be only a fragment of its pathway.

- 4,5-dihydroxy-2,3-pentanedione -> (2R,4S)-2-methyl-2,4-dihydroxydihydrofuran-3-one in the cytosol. 4,5-dihydroxy-2,3-pentanedione cyclization (spontaneous), no gene assigned.
- H2O + (2R,4S)-2-methyl-2,4-dihydroxydihydrofuran-3-one -> (2R,4S)-2-methyl-2,3,3,4-tetrahydroxytetrahydrofuran in the cytosol. (2R,4S)-2-methyl-2,3,3,4-tetrahydroxytetrahydrofuran synthesis (spontaneous), no gene assigned.
- cys-L + O-Succinyl-L-homoserine -> Succinate + H+ + cyst-L in the cytosol. O-succinylhomoserine lyase (L-cysteine) (EC 2.5.1.48), no gene assigned.
- cyst-L + H2O -> Pyruvate + hcys-L + Ammonium in the cytosol. Cystathionine b-lyase (EC 4.4.1.8), no gene assigned.
- S-Adenosyl-L-methionine + hcys-L -> H+ + met-L + S-Adenosyl-L-homocysteine in the cytosol. Homocysteine S-methyltransferase (EC 2.1.1, 2.1.1.10), no gene assigned.
- Hydrogen peroxide + met-L -> metsox-S-L + H2O in the cytosol. Methionine oxidation (spontaneous), no gene assigned.
- metsox-S-L + Reduced thioredoxin -> H2O + Oxidized thioredoxin + met-L in the cytosol. L-methionine-S-oxide reductase (EC 1.8.4.13, 1.8.4.14), no gene assigned.
- Hydrogen peroxide + met-L -> metsox-R-L + H2O in the cytosol. Methionine oxidation 2 (spontaneous), no gene assigned.
- hcys-L + S-Methyl-L-methionine -> H+ + 2 met-L in the cytosol. Homocysteine Methyltransferase (EC 2.1.1.10), no gene assigned.
- 5-Methyltetrahydrofolate + hcys-L -> H+ + 5,6,7,8-Tetrahydrofolate + met-L in the cytosol. Methionine synthase (EC 2.1.1.13), no gene assigned.

Subsystem: Methionine Metabolism